EMBL GEMs Megasphaera elsdenii 14 14: Methylglyoxal Metabolism
Organism: Megasphaera elsdenii 14 14
5 reactions and 4 genes.
The model file names no subsystems; reactions are grouped by the subsystem or pathway that their identifiers have in BiGG, VMH, KEGG or MetaCyc, so a group may be only a fragment of its pathway.

1. Methylglyoxal synthase (MGSA), EC 4.2.3.3
   Dihydroxyacetone phosphate -> Methylglyoxal + Phosphate  (cytosol)
   Genes: none (spontaneous)

2. Aldose reductase (methylglyoxal) (ALR2), EC 1.1.1.-
   H+ + Methylglyoxal + NADPH -> Acetol + NADP+  (cytosol)
   Genes: WP_054336738.1

3. D-Lactaldehyde:NAD+ 1-oxidoreductase (LALDO2x), EC 1.1.1.79
   H+ + Methylglyoxal + NADH -> D-Lactaldehyde + NAD+  (cytosol)
   Genes: WP_054336140.1

4. Lactoylglutathione lyase (LGTHL), EC 4.4.1.5
   Reduced glutathione + Methylglyoxal -> (R)-S-Lactoylglutathione  (cytosol)
   Genes: WP_014017139.1

5. Hydroxyacylglutathione hydrolase (GLYOX), EC 3.1.2.6
   H2O + (R)-S-Lactoylglutathione -> Reduced glutathione + H+ + D-Lactate  (cytosol)
   Genes: WP_014016977.1